A KEGG organism pathway
Organism: Dehalococcoides mccartyi GT (Prokaryotes > Bacteria > Chloroflexota > Dehalococcoides)
The steps and any description are KEGG's general ones. This genome's genes are matched to them by orthology.

## Reaction sequence 1 (genes listed for only part of it)
1) CO2 + D-Ribulose 1,5-bisphosphate => 3-Phospho-D-glycerate. Reaction R00024. No gene is listed for this step.
2) 3-Phospho-D-glycerate => 3-Phospho-D-glyceroyl phosphate. ATP + 3-Phospho-D-glycerate <=> ADP + 3-Phospho-D-glyceroyl phosphate (R01512, EC 2.7.2.3). Catalysed by phosphoglycerate kinase: DehalGT_0635.
3) 3-Phospho-D-glyceroyl phosphate => D-Glyceraldehyde 3-phosphate. D-Glyceraldehyde 3-phosphate + Orthophosphate + NAD+ <=> 3-Phospho-D-glyceroyl phosphate + NADH + H+ (R01061, EC 1.2.1.12). Catalysed by glyceraldehyde 3-phosphate dehydrogenase (phosphorylating): DehalGT_0527.
4) D-Glyceraldehyde 3-phosphate <=> Glycerone phosphate (R01015, EC 5.3.1.1). Catalysed by triosephosphate isomerase (TIM): DehalGT_0633.
5) D-Glyceraldehyde 3-phosphate + Glycerone phosphate => D-Fructose 1,6-bisphosphate. Reaction R01068. No gene is listed for this step.
6) D-Fructose 1,6-bisphosphate => D-Fructose 6-phosphate. Reaction R00762. No gene is listed for this step.
7) D-Fructose 6-phosphate + D-Glyceraldehyde 3-phosphate <=> D-Erythrose 4-phosphate + D-Xylulose 5-phosphate (R01067, EC 2.2.1.1). Catalysed by transketolase: DehalGT_0578.
8) D-Erythrose 4-phosphate + Glycerone phosphate => Sedoheptulose 1,7-bisphosphate. Reaction R01829. No gene is listed for this step.
9) From the product of step 7: D-Erythrose 4-phosphate + D-Fructose 6-phosphate => Sedoheptulose 7-phosphate + D-Glyceraldehyde 3-phosphate. Sedoheptulose 7-phosphate + D-Glyceraldehyde 3-phosphate <=> D-Erythrose 4-phosphate + D-Fructose 6-phosphate (R08575, EC 2.2.1.2). Catalysed by transaldolase: DehalGT_1126.
10) From the product of step 8: Sedoheptulose 1,7-bisphosphate => Sedoheptulose 7-phosphate. Reaction R01845. No gene is listed for this step.
11) Sedoheptulose 7-phosphate + D-Glyceraldehyde 3-phosphate <=> D-Ribose 5-phosphate + D-Xylulose 5-phosphate (R01641, EC 2.2.1.1). Catalysed by transketolase: DehalGT_0578.
12) D-Ribose 5-phosphate <=> D-Ribulose 5-phosphate (R01056, EC 5.3.1.6). Catalysed by ribose 5-phosphate isomerase B: DehalGT_0577.
13) From the product of step 11: D-Xylulose 5-phosphate => D-Ribulose 5-phosphate. D-Ribulose 5-phosphate <=> D-Xylulose 5-phosphate (R01529, EC 5.1.3.1). Catalysed by ribulose-phosphate 3-epimerase: DehalGT_0576.
14) D-Ribulose 5-phosphate => D-Ribulose 1,5-bisphosphate. Reaction R01523. No gene is listed for this step.

## Further reactions
  Oxaloacetate => (S)-Malate. (S)-Malate + NAD+ <=> Oxaloacetate + NADH + H+ (R00342, EC 1.1.1.37). Catalysed by malate dehydrogenase: DehalGT_0392.

Name of this pathway: Carbon fixation in photosynthetic organisms - Dehalococcoides mccartyi GT
KEGG pathway deg00710
Class: Metabolism > Energy metabolism
